Parageobacillus_toebii_MAG_03__testmultiplegenomes_RAST_fbamodel_SEED_model (TheMEMOLab/SalmonMicrobialGenomeAtlas_SMGA): Glycerophospholipid metabolism
Organism: Parageobacillus toebii
5 reactions and 4 genes.
The model file names no subsystems; reactions are grouped by the subsystem or pathway that their identifiers have in BiGG, VMH, KEGG or MetaCyc, so a group may be only a fragment of its pathway.

reaction | equation | compartment | EC | gene rule | PMID
rxn00758_c0: sn-Glycero-3-phosphocholine glycerophosphohydrolase | H2O + Glycerophosphocholine → H+ + Glycerol-3-phosphate + Choline | cytosol_0 | 3.1.4.2, 3.1.4.46 | Parageobacillus_toebii_MAG_03__testmultiplegenomes.RAST.CDS.1816 or Parageobacillus_toebii_MAG_03__testmultiplegenomes.RAST.CDS.801 | -
rxn00612_c0: sn-Glycerol-3-phosphate:NADP+ 2-oxidoreductase | NADP + Glycerol-3-phosphate ⇌ NADPH + H+ + Glycerone-phosphate | cytosol_0 | 1.1.1.94 | Parageobacillus_toebii_MAG_03__testmultiplegenomes.RAST.CDS.566 | -
rxn00611_c0: sn-Glycerol-3-phosphate:NAD+ 2-oxidoreductase | NAD + Glycerol-3-phosphate ⇌ NADH + H+ + Glycerone-phosphate | cytosol_0 | 1.1.1.8, 1.1.1.94 | Parageobacillus_toebii_MAG_03__testmultiplegenomes.RAST.CDS.566 | -
rxn00616_c0: sn-Glycerol-3-phosphate:(acceptor) 2-oxidoreductase | FAD + H+ + Glycerol-3-phosphate ⇌ Glycerone-phosphate + FADH2 | cytosol_0 | 1.1.5.3, 1.1.99.5 | Parageobacillus_toebii_MAG_03__testmultiplegenomes.RAST.CDS.2092 | -
rxn01073_c0: sn-Glycero-3-phosphoethanolamine glycerophosphohydrolase | H2O + Glycerophosphoethanolamine → H+ + Glycerol-3-phosphate + Aminoethanol | cytosol_0 | 3.1.4.2, 3.1.4.46 | Parageobacillus_toebii_MAG_03__testmultiplegenomes.RAST.CDS.801 or Parageobacillus_toebii_MAG_03__testmultiplegenomes.RAST.CDS.1816 | -